BPE_RA5 (Devlin-Moyer/macaw): Phosphonate and phosphinate metabolism
Organism: an organism or community that the file does not name
5 reactions and 42 genes.

reaction | equation | compartment | EC | gene rule | PMID
R00747: 2-Phosphonoacetaldehyde phosphonohydrolase | H2O + Phosphonoacetaldehyde ⇌ Orthophosphate + Acetaldehyde | system | 3.11.1.1 | BP2275 | -
R08871: acetyl-CoA:demethylphosphinothricin N-acetyltransferase | Acetyl-CoA + Demethylphosphinothricin ⇌ CoA + N-Acetyldemethylphosphinothricin | system | 2.3.1.183 | BP0213 or BP2495 | -
R08938: acetyl-CoA:phosphinothricin N-acetyltransferase | Acetyl-CoA + L-Phosphinothricin ⇌ CoA + N-Acetylphosphinothricin | system | 2.3.1.183 | BP0213 or BP2495 | -
R10185: ATP:methylphosphonate 5-triphosphoribosyltransferase | ATP + Methylphosphonate → Adenine + alpha-D-Ribose 1-methylphosphonate 5-triphosphate | system | 2.7.8.37 | BP2397 or BP3460 or BP0723 or BP2591 or BP1826 or BP2296 or BP1986 or BP3240 or BP3718 or BP1108 or BP1575 or BP3034 or BP1706 or BP1181 or BP3828 or BP2816 or BP0768 or BP1855 or BP1761 or BP3832 or BP1534 or BP1362 or BP1510 or BP2551 or BP0969 or BP1930 or BP2057 or BP2347 or BP1457 or BP3676 or BP1479 or BP1284 or BP0462 or BP0054 or BP3859 or BP2867 or BP3660 or BP0781 | -
R10722: 2-amino-1-hydroxyethylphosphonate:oxygen 1-oxidoreductase (glycine-forming) | Oxygen + (2-Amino-1-hydroxyethyl)phosphonate → Orthophosphate + Glycine | system | 1.13.11.78 | BP2279 | -

Genes: BP2275, BP0213, BP2495, BP2397, BP3460, BP0723, BP2591, BP1826, BP2296, BP1986, BP3240, BP3718, BP1108, BP1575, BP3034, BP1706, BP1181, BP3828, BP2816, BP0768, BP1855, BP1761, BP3832, BP1534, BP1362, BP1510, BP2551, BP0969, BP1930, BP2057, BP2347, BP1457, BP3676, BP1479, BP1284, BP0462, BP0054, BP3859, BP2867, BP3660, BP0781, BP2279